A KEGG organism pathway
Organism: Rhodococcus sp. WMMA185 (Prokaryotes > Bacteria > Actinomycetota > Rhodococcus)
The steps and any description are KEGG's general ones. This genome's genes are matched to them by orthology.

## Reaction sequence 1
(1) Acetyl-CoA <=> Acetyl phosphate. Acetyl-CoA + Orthophosphate <=> CoA + Acetyl phosphate (R00230, EC 2.3.1.8). Catalysed by phosphate acetyltransferase: BFN03_13300.
(2) Acetyl phosphate <=> Acetate. ATP + Acetate <=> ADP + Acetyl phosphate (R00315, EC 2.7.2.1). Catalysed by acetate kinase: BFN03_13295.

## Further reactions
L-Cysteate => Taurine. L-Cysteate <=> Taurine + CO2 (R01682, EC 4.1.1.15). Catalysed by glutamate decarboxylase: BFN03_02935.
2-Oxoglutarate + Taurine => L-Glutamate + Sulfoacetaldehyde. Taurine + 2-Oxoglutarate <=> Sulfoacetaldehyde + L-Glutamate (R01684, EC 2.6.1.55). Catalysed by taurine---2-oxoglutarate transaminase: BFN03_17375.
L-Glutamate => 2-Oxoglutarate. L-Glutamate + NAD+ + H2O <=> 2-Oxoglutarate + Ammonia + NADH + H+ (R00243, EC 1.4.1.2). Catalysed by glutamate dehydrogenase: BFN03_10805.
Taurine => 5-L-Glutamyl-taurine. (5-L-Glutamyl)-peptide + Taurine <=> Peptide + 5-L-Glutamyl-taurine (R01687, EC 2.3.2.2). Catalysed by gamma-glutamyltranspeptidase / glutathione hydrolase: BFN03_15835.
L-Alanine <=> Pyruvate. L-Alanine + NAD+ + H2O <=> Pyruvate + Ammonia + NADH + H+ (R00396, EC 1.4.1.1). Catalysed by alanine dehydrogenase: BFN03_15425.
3-Sulfino-L-alanine => Hypotaurine. 3-Sulfino-L-alanine <=> Hypotaurine + CO2 (R02466, EC 4.1.1.15). Catalysed by glutamate decarboxylase: BFN03_02935.

## Compounds on the reference map, across all species
Pyruvate; Acetyl-CoA; L-Glutamate; 2-Oxoglutarate; Acetate; L-Alanine; Acetaldehyde; Sulfite; L-Cysteine; Acetyl phosphate; Taurine; L-Cysteate; Hypotaurine; Sulfoacetaldehyde; 3-Sulfino-L-alanine; Cysteamine; Taurocyamine; N-Phosphotaurocyamine; Taurocholate; 2-Hydroxyethanesulfonate; 5-L-Glutamyl-taurine; Aminoacetaldehyde; Sulfoacetate; Sulfoacetyl-CoA

Name of this pathway: Taurine and hypotaurine metabolism - Rhodococcus sp. WMMA185
KEGG pathway rhw00430
Class: Metabolism > Metabolism of other amino acids

## Modules complete in this genome
Phosphate acetyltransferase-acetate kinase pathway, acetyl-CoA => acetate (M00579)

## Related pathways
Cysteine and methionine metabolism; Cyanoamino acid metabolism; Glutathione metabolism; Pyruvate metabolism; Sulfur metabolism
